Valine, leucine and isoleucine biosynthesis in Ruminococcus sp. CAG:330
Subsystem of 1262954.0 (lanl/friendlyNets), a genome-scale metabolic model of Ruminococcus sp. CAG:330. It holds 9 reactions and 7 genes.
The model file names no subsystems; reactions are grouped by the subsystem or pathway that their identifiers have in BiGG, VMH, KEGG or MetaCyc, so a group may be only a fragment of its pathway.

1. acetyl-CoA:3-methyl-2-oxobutanoate C-acetyltransferase (thioester-hydrolysing, carboxymethyl-forming), EC 2.3.3.13, 4.1.3.12
   H2O + Acetyl-CoA + 3-Methyl-2-oxobutanoate → 2-Isopropylmalate + CoA + H+  (cytosol)
   Genes: CDE12265.1

2. (R)-2,3-Dihydroxy-3-methylpentanoate:NADP+ oxidoreductase (isomerizing), EC 1.1.1.86
   2,3-Dihydroxy-3-methylvalerate + NADP ⇌ (R)-3-Hydroxy-3-methyl-2-oxopentanoate + NADPH + H+  (cytosol)
   Genes: CDE12268.1

3. 3-Isopropylmalate:NAD+ oxidoreductase, EC 1.1.1.85
   3-Isopropylmalate + NAD ⇌ 2-isopropyl-3-oxosuccinate + NADH + H+  (cytosol)
   Genes: CDE12936.1

4. 2-Oxo-4-methyl-3-carboxypentanoate decarboxylation
   H+ + 2-isopropyl-3-oxosuccinate → CO2 + 4MOP  (cytosol)

5. (R)-2,3-Dihydroxy-3-methylpentanoate hydro-lyase, EC 4.2.1.9
   2,3-Dihydroxy-3-methylvalerate → H2O + 3MOP  (cytosol)
   Genes: CDE12269.1 or CDE12270.1

6. (2R,3S)-3-methylmalate:NAD+ oxidoreductase, EC 1.1.1.85
   NADH + CO2 + 2-Oxobutyrate ⇌ D-erythro-3-Methylmalate + NAD  (cytosol)
   Genes: CDE12936.1

7. (R)-2,3-Dihydroxy-3-methylbutanoate:NADP+ oxidoreductase (isomerizing), EC 1.1.1.86
   NADP + 2,3-Dihydroxy-isovalerate ⇌ 2-Oxo-3-hydroxyisovalerate + NADPH + H+  (cytosol)
   Genes: CDE12268.1

8. pyruvate:2-oxobutanoate acetaldehydetransferase (decarboxylating), EC 2.2.1.6
   Pyruvate + H+ + 2-Oxobutyrate → 2-Aceto-2-hydroxybutanoate + CO2  (cytosol)
   Genes: CDE12267.1 or CDE12266.1

9. (S)-2-Aceto-2-hydroxybutanoate:NADP+ oxidoreductase (isomerizing), EC 1.1.1.86, 5.4.99.3
   2-Aceto-2-hydroxybutanoate → (R)-3-Hydroxy-3-methyl-2-oxopentanoate  (cytosol)